A KEGG organism pathway
Organism: vog
Genes are placed on KEGG's reference pathway by orthology. The organism may not use every step.
Only part of this genome's gene assignments is listed here.

[Reaction sequence 1]
(1) Pyruvate + Thiamin diphosphate => 2-(alpha-Hydroxyethyl)thiamine diphosphate. Pyruvate + Thiamin diphosphate <=> 2-(alpha-Hydroxyethyl)thiamine diphosphate + CO2 (R00014, EC 1.2.4.1). Catalysed by pyruvate dehydrogenase E1 component: aceE (LCH97_11835).
(2) 2-(alpha-Hydroxyethyl)thiamine diphosphate + Enzyme N6-(lipoyl)lysine <=> [Dihydrolipoyllysine-residue acetyltransferase] S-acetyldihydrolipoyllysine + Thiamin diphosphate (R03270, EC 1.2.4.1). Catalysed by pyruvate dehydrogenase E1 component: aceE.
(3) [Dihydrolipoyllysine-residue acetyltransferase] S-acetyldihydrolipoyllysine <=> Acetyl-CoA + Enzyme N6-(dihydrolipoyl)lysine. Acetyl-CoA + Enzyme N6-(dihydrolipoyl)lysine <=> CoA + [Dihydrolipoyllysine-residue acetyltransferase] S-acetyldihydrolipoyllysine (R02569, EC 2.3.1.12). Catalysed by pyruvate dehydrogenase E2 component (dihydrolipoyllysine-residue acetyltransferase): aceF (LCH97_11830).
- Alternative to steps 1-3: Pyruvate => Acetyl-CoA. Pyruvate + CoA + NAD+ <=> Acetyl-CoA + CO2 + NADH + H+ (R00209, EC 1.2.1.104). Catalysed by pyruvate dehydrogenase E1 component: aceE; dihydrolipoyl dehydrogenase: lpdA (LCH97_08400), lpdA (LCH97_11825); pyruvate dehydrogenase E2 component (dihydrolipoyllysine-residue acetyltransferase): aceF.
(4) Enzyme N6-(dihydrolipoyl)lysine <=> Enzyme N6-(lipoyl)lysine. Enzyme N6-(dihydrolipoyl)lysine + NAD+ <=> Enzyme N6-(lipoyl)lysine + NADH + H+ (R07618, EC 1.8.1.4). Catalysed by dihydrolipoyl dehydrogenase: lpdA.

[Reaction sequence 2 (genes listed for only part of it)]
(1) Acetyl-CoA + Oxaloacetate <=> Citrate. Citrate + CoA <=> Acetyl-CoA + H2O + Oxaloacetate (R00351, EC 2.3.3.1). Catalysed by citrate synthase: gltA (LCH97_08415).
(2) Citrate <=> Isocitrate. Citrate <=> cis-Aconitate + H2O (R01325, EC 4.2.1.3). Catalysed by aconitate hydratase 2 / 2-methylisocitrate dehydratase: acnB (LCH97_05440). Then: Isocitrate <=> cis-Aconitate + H2O (R01900, EC 4.2.1.3). Catalysed by aconitate hydratase 2 / 2-methylisocitrate dehydratase: acnB. Alternatively: Citrate <=> Isocitrate (R01324, EC 4.2.1.3). Catalysed by aconitate hydratase 2 / 2-methylisocitrate dehydratase: acnB.
(3) Isocitrate => 2-Oxoglutarate. Reaction R01899 then R00268 or R00267 or R00709.
(4) 2-Oxoglutarate + Enzyme N6-(lipoyl)lysine => [Dihydrolipoyllysine-residue succinyltransferase] S-succinyldihydrolipoyllysine. Reaction R00621 then R03316 or R01700.
(5) [Dihydrolipoyllysine-residue succinyltransferase] S-succinyldihydrolipoyllysine <=> Succinyl-CoA + Enzyme N6-(dihydrolipoyl)lysine. Reaction R02570.
(6) Enzyme N6-(dihydrolipoyl)lysine <=> Enzyme N6-(lipoyl)lysine. Reaction R07618 (lpdA), as in step 4 of reaction sequence 1.
(7) Succinyl-CoA <=> Succinate. Reaction R00405 or R00432 or R00727 or R10343.
(8) Succinate <=> Fumarate. Reaction R02164.
(9) Fumarate <=> (S)-Malate. (S)-Malate <=> Fumarate + H2O (R01082, EC 4.2.1.2). Catalysed by fumarate hydratase, class I: LCH97_17305.
(10) (S)-Malate <=> Oxaloacetate. (S)-Malate + NAD+ <=> Oxaloacetate + NADH + H+ (R00342, EC 1.1.1.37). Catalysed by malate dehydrogenase: LCH97_08450.

[Further reactions]
- Oxaloacetate => Phosphoenolpyruvate. GTP + Oxaloacetate <=> GDP + Phosphoenolpyruvate + CO2 (R00431, EC 4.1.1.32). Catalysed by phosphoenolpyruvate carboxykinase (GTP): LCH97_13685.
- Oxaloacetate => Phosphoenolpyruvate. ITP + Oxaloacetate <=> IDP + Phosphoenolpyruvate + CO2 (R00726, EC 4.1.1.32). Catalysed by phosphoenolpyruvate carboxykinase (GTP): LCH97_13685.

This pathway is Citrate cycle (TCA cycle) - vog.
KEGG pathway vog00020
Class: Metabolism > Carbohydrate metabolism

[Modules complete in this genome]
- Pyruvate oxidation, pyruvate => acetyl-CoA (M00307)
